One subsystem of 679190.3 (emmamglass/ProbioticsAndWomensHealth), a genome-scale metabolic model of Hoylesella buccalis ATCC 35310: 11 reactions and 17 genes.
The model file names no subsystems; reactions are grouped by the subsystem or pathway that their identifiers have in BiGG, VMH, KEGG or MetaCyc, so a group may be only a fragment of its pathway.
Gene identifiers with a prefix, such as poc:NCTC13071_01345, appear to be sequence matches in KEGG and can belong to other species.

1. Mannose-1-Phosphate Guanylyltransferase, EC 2.7.7.13
   D-Mannose1-phosphate + GTP -> GDP-mannose + PPi  (cytosol)
   Genes: poc:NCTC13071_01345 or pet:PEIBARAKI_6548 or peo:AS203_00830 or ful:C4N20_04100

2. GDP-D-mannose 4,6-dehydratase, EC 4.2.1.47
   GDP-mannose -> H2O + GDP-4-dehydro-D-rhamnose  (cytosol)
   Genes: pit:PIN17_A1441

3. GDP-L-fucose synthase, EC 1.1.1.271
   NADPH + GDP-4-dehydro-D-rhamnose + H+ <-> NADP + GDP-L-fucose  (cytosol)
   Genes: pit:PIN17_A1544

4. D-Allose-6-Phosphate Aldose-Ketose-Isomerase, EC 5.3.1.-
   D-Allose 6-phosphate <-> Allulose 6-phosphate  (cytosol)
   Genes: pcay:FRD00_24375 or pdt:Prede_1739

5. D-Fructose 1-phosphate D-glyceraldehyde-3-phosphate-lyase, EC 4.1.2.13
   D-fructose-1-phosphate <-> D-Glyceraldehyde + Glycerone-phosphate  (cytosol)
   Genes: peo:AS203_01630

6. D-Mannose 6-phosphate 1,6-phosphomutase, EC 5.4.2.8
   D-Mannose1-phosphate <-> D-mannose-6-phosphate  (cytosol)
   Genes: poc:NCTC13071_02075

7. D-mannose-6-phosphate aldose-ketose-isomerase, EC 5.3.1.8
   D-mannose-6-phosphate <-> 6-O-phosphonato-beta-D-fructofuranose  (cytosol)
   Genes: pro:HMPREF0669_01751

8. ATP:D-fructose 6-phosphotransferase, EC 2.7.1.1, 2.7.1.4
   ATP + D-Fructose <-> ADP + H+ + 6-O-phosphonato-beta-D-fructofuranose  (cytosol)
   Genes: pdt:Prede_0044 or pdt:Prede_1504

9. Diphosphate:Beta-D-Fructose-6-Phosphate 1-Phosphotransferase, EC 2.7.1.90
   PPi + 6-O-phosphonato-beta-D-fructofuranose <-> Phosphate + H+ + 1,6-di-O-phosphonato-beta-D-fructofuranose  (cytosol)
   Genes: pmz:HMPREF0659_A6875

10. L-Fucose Aldose-Ketose-Isomerase, EC 5.3.1.25, 5.3.1.3
   L-Fucose <-> L-Fuculose  (cytosol)
   Genes: bis:DXK01_004665

11. beta-D-Fructan fructohydrolase, EC 3.2.1.80
   Levan + H2O <-> D-Fructose  (cytosol)
   Genes: pje:CRM71_00530 or marf:CJ739_2575

Subsystem: Fructose and mannose metabolism